Lactobacillus kunkeei strain MP2 (Tjmoutinho/Lactobacillus): genome-scale metabolic model of Apilactobacillus kunkeei
File 148814.5.xml in the GitHub repository Tjmoutinho/Lactobacillus.

The model has 853 reactions, 957 metabolites and 372 genes. Metabolites by compartment: cytosol 877, extracellular 80.
The model file names no subsystems; reactions are grouped by the subsystem or pathway that their identifiers have in BiGG, VMH, KEGG or MetaCyc, so a group may be only a fragment of its pathway.

Subsystems (reactions, genes):
- Reactions with no subsystem: 246, 167
- Exchange and demand reactions: 81, 0
- Transport: 79, 45
- Purine metabolism: 41, 33
- Pyrimidine metabolism: 36, 36
- Porphyrin and chlorophyll metabolism: 25, 4
- Fatty acid biosynthesis: 18, 4
- Glycolysis / Gluconeogenesis: 15, 18
- Glycine, serine and threonine metabolism: 14, 14
- Arginine and proline metabolism: 12, 7
- Cysteine and methionine metabolism: 12, 10
- Pentose phosphate pathway: 12, 12
- Pantothenate and CoA biosynthesis: 11, 6
- One carbon pool by folate: 11, 7
- Alanine, aspartate and glutamate metabolism: 10, 10
- Amino sugar and nucleotide sugar metabolism: 10, 8
- Glycerophospholipid metabolism: 9, 7
- Terpenoid backbone biosynthesis: 9, 9
- Folate biosynthesis: 8, 3
- Nicotinate and nicotinamide metabolism: 8, 7
- Peptidoglycan biosynthesis: 7, 4
- Lysine biosynthesis: 7, 4
- Pyruvate metabolism: 7, 7
- Naphthalene degradation: 7, 4
- Ubiquinone and other terpenoid-quinone biosynthesis: 7, 2
- Propanoate metabolism: 6, 6
- Vitamin B6 metabolism: 6, 3
- Thiamine metabolism: 6, 5
- Fatty acid elongation: 6, 1
- Anthocyanin biosynthesis: 6, 1
- Galactose metabolism: 5, 3
- Atrazine degradation: 4, 2
- Retinol metabolism: 4, 4
- Glyoxylate and dicarboxylate metabolism: 4, 3
- Pentose and glucuronate interconversions: 4, 5
- Glutathione metabolism: 4, 3
- Geraniol degradation: 3, 1
- Butanoate metabolism: 3, 2
- Streptomycin biosynthesis: 3, 4
- Drug metabolism - cytochrome P450: 3, 3
- Histidine metabolism: 3, 3
- Fructose and mannose metabolism: 3, 3
- D-Glutamine and D-glutamate metabolism: 3, 3
- Limonene and pinene degradation: 2, 1
- Taurine and hypotaurine metabolism: 2, 2
- Inositol phosphate metabolism: 2, 1
- Fatty Acid Degradation: 2, 4
- Steroid biosynthesis: 2, 1
- Riboflavin metabolism: 2, 1
- Arachidonic acid metabolism: 2, 1
- Ether lipid metabolism: 2, 1
- superpathway of chorismate metabolism: 2, 1
- Polycyclic aromatic hydrocarbon degradation: 2, 1
- Chloroalkane and chloroalkene degradation: 2, 3
- Tryptophan metabolism: 2, 1
- D-Alanine metabolism: 2, 2
- Carotenoid biosynthesis: 2, 2
- Valine, leucine and isoleucine degradation: 2, 1
- Glycerolipid metabolism: 2, 4
- Drug metabolism - other enzymes: 2, 2
- Methane metabolism: 1, 2
- (aminomethyl)phosphonate degradation: 1, 1
- Phosphonate and phosphinate metabolism: 1, 1
- pyruvate fermentation to opines: 1, 1
- Phenylalanine metabolism: 1, 1
- poly(ribitol phosphate) wall teichoic acid biosynthesis I (B. subtilis): 1, 1
- Sphingolipid metabolism: 1, 1
- fructan biosynthesis: 1, 1
- glycerol degradation I: 1, 1
- citrate lyase activation: 1, 1
- Clavulanic acid biosynthesis: 1, 2
- Synthesis and degradation of ketone bodies: 1, 1
- succinoglycan biosynthesis: 1, 1
- Lysine degradation: 1, 0
- Flavone and flavonol biosynthesis: 1, 1
- Starch and sucrose metabolism: 1, 1
- rubber biosynthesis: 1, 1
- beta-Alanine metabolism: 1, 1
- Nitrogen metabolism: 1, 1
- sophoraflavanone G biosynthesis: 1, 1
- heterolactic fermentation: 1, 1
- ATP biosynthesis: 1, 5
- Carbon fixation in photosynthetic organisms: 1, 1
- Citrate cycle (TCA cycle): 1, 1
- Lipopolysaccharide biosynthesis: 1, 1
- superpathway of methylglyoxal degradation: 1, 2
- Cyanoamino acid metabolism: 1, 1
- Metabolism of xenobiotics by cytochrome P450: 1, 3
- Ascorbate and aldarate metabolism: 1, 1
- Glycosphingolipid biosynthesis - ganglio series: 1, 1
- Benzoate degradation: 1, 1
- L-methionine salvage from L-homocysteine: 1, 1
- L-lysine biosynthesis V: 1, 1
- C5-Branched dibasic acid metabolism: 1, 1
- Tyrosine metabolism: 1, 3
- sedoheptulose bisphosphate bypass: 1, 2
- pentose phosphate pathway (oxidative branch) I: 1, 1
- enterobacterial common antigen biosynthesis: 1, 0
- Valine, leucine and isoleucine biosynthesis: 1, 0
- L-isoleucine degradation I: 1, 0
- L-leucine degradation I: 1, 0

Biomass reaction GramPositiveBiomass auto biomass: 41.2914 ATP + 0.00793966 NAD + 0.00793966 NADP + 0.00793966 CoA + 0.00793966 FAD + 0.00793966 Pyridoxal phosphate + 0.00793966 S-Adenosyl-L-methionine + 0.261005 L-Glutamate + 0.00793966 Heme + 0.00793966 Mn2+ + 0.409331 Glycine + 0.00793966 Zn2+ + 0.267561 L-Alanine + 0.0424026 GTP + 0.323695 L-Lysine + 0.148326 L-Aspartate + 0.00793966 GSH + 0.00793966 Sulfate + 0.193398 L-Arginine + 0.0261242 CTP + 0.261005 L-Glutamine + 0.216753 L-Serine + 0.00793966 TPP + 0.00793966 Cu2+ + 0.113498 L-Methionine + 0.0282247 UTP + 0.00793966 Ca2+ + 0.0544956 L-Tryptophan + 0.176189 L-Phenylalanine + 41.257 H+ + 0.11104 L-Tyrosine + 0.056954 L-Cysteine + 0.00793966 Tetrahydrofolate + 0.00793966 Cl- + 0.34746 L-Leucine + 0.0170132 dATP + 0.00793966 Putrescine + 0.0819482 L-Histidine + 0.161028 L-Proline + 0.148326 L-Asparagine + 0.00793966 Co2+ + 0.307716 L-Valine + 0.186842 L-Threonine + 0.00793966 Calomide + 0.00793966 10-Formyltetrahydrofolate + 0.00793966 K+ + 0.00793966 Riboflavin + 0.00986389 dGTP + 0.00793966 Mg + 0.00793966 Spermidine + 0.270429 L-Isoleucine + 0.00793966 5-Methyltetrahydrofolate + 0.00986389 dCTP + 0.0170132 TTP + 0.00793966 Siroheme + 0.00180606 Bactoprenyl diphosphate + 0.00793966 Fe2+ + 0.00793966 fe3 + 0.00180606 tcam + 0.00793966 ACP + 0.00793966 2-Demethylmenaquinone 8 + 0.00793966 Menaquinone 8 + 0.00858713 phosphatidylethanolamine dioctadecanoyl + 0.00858713 Phosphatidylglycerol dioctadecanoyl + 0.00793966 Ubiquinone-8 + 0.00180606 Peptidoglycan polymer (n subunits) + 0.00180606 glycerol teichoic acid (n=45), linked, unsubstituted + 0.00180606 glycerol teichoic acid (n=45), linked, D-ala substituted + 0.00180606 glycerol teichoic acid (n=45), linked, glucose substituted + 0.00858713 Diisoheptadecanoylphosphatidylethanolamine + 0.00858713 Dianteisoheptadecanoylphosphatidylethanolamine + 0.00858713 Diisoheptadecanoylphosphatidylglycerol + 0.00858713 Dianteisoheptadecanoylphosphatidylglycerol + 0.00180606 Stearoyllipoteichoic acid (n=24), linked, unsubstituted + 0.00180606 Isoheptadecanoyllipoteichoic acid (n=24), linked, unsubstituted + 0.00180606 Anteisoheptadecanoyllipoteichoic acid (n=24), linked, unsubstituted + 0.00180606 Stearoyllipoteichoic acid (n=24), linked, glucose substituted + 0.00180606 Isoheptadecanoyllipoteichoic acid (n=24), linked, glucose substituted + 0.00180606 Anteisoheptadecanoyllipoteichoic acid (n=24), linked, glucose substituted + 0.00180606 Stearoyllipoteichoic acid (n=24), linked, N-acetyl-D-glucosamine + 0.00180606 Isoheptadecanoyllipoteichoic acid (n=24), linked, N-acetyl-D-glucosamine + 0.00180606 Anteisoheptadecanoyllipoteichoic acid (n=24), linked, N-acetyl-D-glucosamine + 0.00180606 Stearoyllipoteichoic acid (n=24), linked, D-alanine substituted + 0.00180606 Isoheptadecanoyllipoteichoic acid (n=24), linked, D-alanine substituted + 0.00180606 Anteisoheptadecanoyllipoteichoic acid (n=24), linked, D-alanine substituted + 0.00858713 Stearoylcardiolipin (B. subtilis) + 0.00858713 Isoheptadecanoylcardiolipin (B. subtilis) + 0.00858713 Anteisoheptadecanoylcardiolipin (B. subtilis) + Protein biosynthesis + DNA replication + RNA transcription => 45.354 H2O + 41.257 ADP + 41.2491 Phosphate + 0.1849 PPi + 0.00793966 Dimethylbenzimidazole + 0.00793966 Cobinamide + Biomass + 0.00793966 apo-ACP + 0.00722423 Peptidoglycan polymer (n-1 subunits)